Pathway: Peptidoglycan biosynthesis - Acidovorax carolinensis P4
KEGG pathway acip00550
Organism: Acidovorax carolinensis P4 (Prokaryotes > Bacteria > Betaproteobacteria > Acidovorax)
Projected from a reference pathway through KEGG orthologs, so not all of it need apply to this organism.
Only part of this genome's gene assignments is listed here.
Class: Metabolism > Glycan biosynthesis and metabolism

[Reactions]
* UDP-N-acetyl-alpha-D-glucosamine => UDP-N-acetyl-3-(1-carboxyvinyl)-D-glucosamine. Phosphoenolpyruvate + UDP-N-acetyl-alpha-D-glucosamine <=> UDP-N-acetyl-3-(1-carboxyvinyl)-D-glucosamine + Orthophosphate (R00660, EC 2.5.1.7). Catalysed by UDP-N-acetylglucosamine 1-carboxyvinyltransferase: CBP36_15685.
* UDP-N-acetylmuramate => UDP-N-acetylmuramoyl-L-alanine. ATP + UDP-N-acetylmuramate + L-Alanine <=> ADP + Orthophosphate + UDP-N-acetylmuramoyl-L-alanine (R03193, EC 6.3.2.8). Catalysed by UDP-N-acetylmuramate--alanine ligase: CBP36_03460.
* UDP-N-acetylmuramoyl-L-alanine => UDP-N-acetylmuramoyl-L-alanyl-D-glutamate. ATP + UDP-N-acetylmuramoyl-L-alanine + D-Glutamate <=> ADP + Orthophosphate + UDP-N-acetylmuramoyl-L-alanyl-D-glutamate (R02783, EC 6.3.2.9). Catalysed by UDP-N-acetylmuramoylalanine--D-glutamate ligase: CBP36_03445.
* UDPMurNAc(oyl-L-Ala-D-gamma-Glu-L-Lys-D-Ala-D-Ala) + di-trans,poly-cis-Undecaprenyl phosphate => MurAc(oyl-L-Ala-D-gamma-Glu-L-Lys-D-Ala-D-Ala)-diphospho-undecaprenol. UDPMurNAc(oyl-L-Ala-D-gamma-Glu-L-Lys-D-Ala-D-Ala) + di-trans,poly-cis-Undecaprenyl phosphate <=> UMP + MurAc(oyl-L-Ala-D-gamma-Glu-L-Lys-D-Ala-D-Ala)-diphospho-undecaprenol (R05629, EC 2.7.8.13). Catalysed by phospho-N-acetylmuramoyl-pentapeptide-transferase: CBP36_03440.
* UDP-N-acetylmuramoyl-L-alanyl-D-glutamyl-6-carboxy-L-lysyl-D-alanyl-D-alanine + di-trans,poly-cis-Undecaprenyl phosphate => Undecaprenyl-diphospho-N-acetylmuramoyl-L-alanyl-D-glutamyl-meso-2,6-diaminopimeloyl-D-alanyl-D-alanine. UDP-N-acetylmuramoyl-L-alanyl-D-glutamyl-6-carboxy-L-lysyl-D-alanyl-D-alanine + di-trans,poly-cis-Undecaprenyl phosphate <=> UMP + Undecaprenyl-diphospho-N-acetylmuramoyl-L-alanyl-D-glutamyl-meso-2,6-diaminopimeloyl-D-alanyl-D-alanine (R05630, EC 2.7.8.13). Catalysed by phospho-N-acetylmuramoyl-pentapeptide-transferase: CBP36_03440.
* D-Alanine <=> D-Alanyl-D-alanine. ATP + 2 D-Alanine <=> ADP + Orthophosphate + D-Alanyl-D-alanine (R01150, EC 6.3.2.4). Catalysed by D-alanine-D-alanine ligase: CBP36_03465.

[Other genes on the map]
* CBP36_03450: putative lipid II flippase FtsW [K03588; EC 2.4.99.28]
* CBP36_01280: penicillin-binding protein 2 [K05515; EC 3.4.16.4]
* CBP36_01415: peptidase [K07258; EC 3.4.16.4]
